One subsystem of AGORA2 Capnocytophaga sp oral taxon 336 str F0502, a genome-scale metabolic model of Capnocytophaga sp oral taxon 336 str F0502, version 2.01: 12 reactions and 9 genes.

1. 3,4-Dihydroxy-2-butanone-4-phosphate synthase, EC 4.1.99.12
   D-ribulose 5-phosphate(2-) -> 3,4-dihydroxy-2-butanone 4-phosphate + Formate + H+  (cytosol)
   Genes: HMPREF1528_RS03670 and HMPREF1528_RS03670

2. riboflavin synthase, EC 2.5.1.9
   4-(1-D-Ribitylamino)-5-aminouracil + 3,4-dihydroxy-2-butanone 4-phosphate -> 6,7-Dimethyl-8-(1-D-ribityl)lumazine + 2 H2O + phosphate  (cytosol)
   Genes: HMPREF1528_RS06085

3. riboflavin synthase, EC 2.5.1.9
   2 6,7-Dimethyl-8-(1-D-ribityl)lumazine -> 4-(1-D-Ribitylamino)-5-aminouracil + Riboflavin  (cytosol)
   Genes: HMPREF1528_RS10905

4. Riboflavin Kinase, EC 2.7.1.26
   ATP + Riboflavin -> ADP + FMN + H+  (cytosol)
   Genes: HMPREF1528_RS10280 and HMPREF1528_RS10280

5. FMN Adenylyltransferase, EC 2.7.7.2
   ATP + FMN + H+ -> FAD + Diphosphate  (cytosol)
   Genes: HMPREF1528_RS10280 and HMPREF1528_RS10280

6. Ferroxidase, EC 1.16.3.1
   4 Fe2+ + 4 H+ + O2 -> 4 Fe3+ + 2 H2O  (cytosol)
   Genes: HMPREF1528_RS06040

7. GTP cyclohydrolase II, EC 3.5.4.25
   GTP + 3 H2O -> 2,5-Diamino-6-hydroxy-4-(5-phosphoribosylamino)-pyrimidine + Formate + 2 H+ + Diphosphate  (cytosol)
   Genes: HMPREF1528_RS03670

8. diaminohydroxyphosphoribosylaminopyrimidine deaminase, EC 3.5.4.26
   2,5-Diamino-6-hydroxy-4-(5-phosphoribosylamino)-pyrimidine + H2O + H+ -> 5-Amino-6-(5-phosphoribosylamino)uracil + Ammonium  (cytosol)
   Genes: HMPREF1528_RS11550 and HMPREF1528_RS11550

9. 5-amino-6-(5-phosphoribosylamino)uracil reductase, EC 1.1.1.193
   5-Amino-6-(5-phosphoribosylamino)uracil + H+ + NADPH -> 5-Amino-6-(5-phosphoribitylamino)uracil + NADP+  (cytosol)
   Genes: HMPREF1528_RS11550

10. pyrimidine phosphatase, EC 3.1.3.-
   5-Amino-6-(5-phosphoribitylamino)uracil + H2O -> 4-(1-D-Ribitylamino)-5-aminouracil + phosphate  (cytosol)

11. GTP diphosphokinase, EC 2.7.6.5
   ATP + GTP -> AMP + Guanosine 3-diphosphate 5-triphosphate + H+  (cytosol)
   Genes: HMPREF1528_RS07710

12. 5-Nucleotidase (dTMP), EC 3.1.3.35, 3.1.3.5, 3.1.3.89
   H2O + NMN -> phosphate + N-Ribosylnicotinamide  (cytosol)
   Genes: HMPREF1528_RS04000 or HMPREF1528_RS04005

Genes: HMPREF1528_RS11550, HMPREF1528_RS03670, HMPREF1528_RS06040, HMPREF1528_RS10280, HMPREF1528_RS07710, HMPREF1528_RS04000, HMPREF1528_RS04005, HMPREF1528_RS06085, HMPREF1528_RS10905

Subsystem: Vitamin B2 metabolism